AGORA2 Lactobacillus rhamnosus LRHMDP3: Toluene degradation
Organism: Lactobacillus rhamnosus LRHMDP3
3 reactions and 2 genes.
Reactions are grouped by the subsystem they have in other AGORA2 strains.

reaction | equation | compartment | EC | gene rule | PMID
BZOHDH: Benzyl alcohol dehydrogenase | 3-Methylbenzyl alcohol + NAD+ <-> 3-Methylbenzaldehyde + H+ + NADH | cytoplasm | - | EL173_RS13780 [WP_005686583.1] | -
BZOHOR: Benzyl alcohol:NAD+ oxidoreductase | Hydroxymethylbenzene|Phenylcarbinol|Phenylmethanol|Benzenemethanol|alpha-Hydroxytoluene|Benzyl alcohol + NAD+ <-> Benzaldehyde + H+ + NADH | cytoplasm | - | EL173_RS13780 [WP_005686583.1] | -
CMMBMM: 4-Carboxymethyl-4-methylbut-2-en-1,4-olide methylmutase | 4-Methylmuconolactone <-> 3-Methylmuconolactone | cytoplasm | - | WP_005717353.1 | -

Genes: EL173_RS13780, WP_005717353.1